One subsystem of KBase model GCF_000008985.1, a genome-scale metabolic model of Francisella tularensis subsp. tularensis SCHU S4: 9 reactions and 9 genes.
The model file names no subsystems; reactions are grouped by the subsystem or pathway that their identifiers have in BiGG, VMH, KEGG or MetaCyc, so a group may be only a fragment of its pathway.

1. N-Acetyl-D-glucosamine-6-phosphate amidohydrolase, EC 3.5.1.25
   H2O + N-Acetyl-D-glucosamine 6-phosphate <-> Acetate + D-Glucosamine phosphate  (cytosol)
   Genes: FTT_1168c

2. D-glucosamine-6-phosphate aminohydrolase (ketol isomerizing), EC 3.5.99.6
   H2O + D-Glucosamine phosphate -> NH3 + D-fructose-6-phosphate  (cytosol)
   Genes: FTT_0599

3. D-Glucosamine 1-phosphate 1,6-phosphomutase, EC 5.4.2.10
   D-Glucosamine1-phosphate <-> D-Glucosamine phosphate  (cytosol)
   Genes: FTT_0079

4. UDP-N-acetylmuramate:NADP+ oxidoreductase, EC 1.1.1.158, 1.3.1.98
   NADP + UDP-MurNAc <-> NADPH + H+ + UDP-N-acetylglucosamine enolpyruvate  (cytosol)
   Genes: FTT_1304c

5. Phosphoenolpyruvate:UDP-N-acetyl-D-glucosamine 1-carboxyvinyl-transferase, EC 2.5.1.7
   UDP-N-acetylglucosamine + Phosphoenolpyruvate <-> Phosphate + UDP-N-acetylglucosamine enolpyruvate  (cytosol)
   Genes: FTT_1305c

6. chitobiose N-acetylglucosaminohydrolase, EC 3.2.1.52
   H2O + Chitobiose -> 2 N-Acetyl-D-glucosamine  (cytosol)
   Genes: FTT_0928c

7. Acetyl-CoA:D-glucosamine-1-phosphate N-acetyltransferase, EC 2.3.1.157
   Acetyl-CoA + D-Glucosamine1-phosphate -> CoA + H+ + N-Acetyl-D-glucosamine1-phosphate  (cytosol)
   Genes: FTT_0387

8. UTP:N-acetyl-alpha-D-glucosamine-1-phosphate uridylyltransferase, EC 2.7.7.23
   UTP + N-Acetyl-D-glucosamine1-phosphate <-> PPi + UDP-N-acetylglucosamine  (cytosol)
   Genes: FTT_0387

9. UDP-N-acetyl-D-glucosamine 4-epimerase, EC 5.1.3.2, 5.1.3.7
   UDP-N-acetylglucosamine <-> UDP-N-acetyl-D-galactosamine  (cytosol)
   Genes: FTT_0791 and FTT_1462c

Genes: FTT_0791, FTT_1462c, FTT_1168c, FTT_0599, FTT_1304c, FTT_1305c, FTT_0928c, FTT_0387, FTT_0079

Subsystem: Amino sugar and nucleotide sugar metabolism